# DNA replication - Paenibacillus polymyxa E681
KEGG pathway ppy03030
Organism: Paenibacillus polymyxa E681 (Prokaryotes > Bacteria > Bacilli > Paenibacillus)
Genes are placed on KEGG's reference pathway by orthology. The organism may not use every step.
Class: Genetic Information Processing > Replication and repair

Genes
- PPE_01717: DNA polymerase III subunit epsilon [K02342; EC 2.7.7.7]
- PPE_01571: DNA polymerase III subunit alpha [K02337; EC 2.7.7.7]
- polC (PPE_01926): DNA polymerase III subunit alpha [K03763; EC 2.7.7.7]
- PPE_00143: DNA polymerase III subunit gamma/tau [K02343; EC 2.7.7.7]
- PPE_00019: ATPase [K02341; EC 2.7.7.7]
- PPE_03226: DNA polymerase III subunit delta [K02340; EC 2.7.7.7]
- PPE_00002: DNA polymerase III subunit beta [K02338; EC 2.7.7.7]
- PPE_03060: DNA polymerase III subunit beta [K02338; EC 2.7.7.7]
- PPE_04920: replicative DNA helicase [K02314; EC 5.6.2.3]
- PPE_03171: DNA primase [K02316; EC 2.7.7.101]
- PPE_04934: single-stranded DNA-binding protein [K03111]
- PPE_00703: ribonuclease H [K03469; EC 3.1.26.4]
- PPE_01865: ribonuclease HII [K03470; EC 3.1.26.4]
- PPE_01596: DNA polymerase I [K02335; EC 2.7.7.7]
- PPE_04319: NAD-dependent DNA ligase LigA [K01972; EC 6.5.1.2]
